Methionine and cysteine metabolism in Proteus mirabilis HI4320
Subsystem of AGORA2 Proteus mirabilis HI4320, a genome-scale metabolic model of Proteus mirabilis HI4320, version 2.01. It holds 29 reactions and 32 genes.
Reactions are grouped by the subsystem they have in other AGORA2 strains.

1. Methyltransferase, EC 2.1.1.-
   5 Methyltetrahydropteroyltri L glutamate + S-Adenosyl-L-homocysteine + H+ <=> S-Adenosyl-L-methionine + Tetrahydropteroyltri L glutamate  (cytoplasm)
   Genes: metE or metE
   MetaNetX MNXR29256

2. S-adenosyl-L-methionine:S-adenosyl-L-methionine 3-amino-3-carboxypropyltransferase
   3 S-Adenosyl-L-methionine <=> 3 5-Methylthioadenosine + 4 H+ + Nicotianamine  (cytoplasm)
   Genes: cysM or PMI_RS01140 or cysK

3. Adenosylhomocysteinase, EC 3.3.1.1
   S-Adenosyl-L-homocysteine + H2O <=> Adenosine + L-homocysteine  (cytoplasm)
   Genes: PMI_RS02000
   MetaNetX MNXR578

4. O-Acetyl-L-homoserine acetate-lyase, EC 2.5.1.49
   O-Acetyl-L-homoserine + Reduced thioredoxin + thiosulfate(2-) <=> Acetate + H+ + L-homocysteine + Sulfite + Oxidized thioredoxin  (cytoplasm)
   Genes: PMI_RS13435
   MetaNetX MNXR93985

5. cysteine synthase (Thiosulfate), EC 2.5.1.47
   O-Acetyl-L-serine + Reduced thioredoxin + thiosulfate(2-) <=> Acetate + L-cysteine + H+ + Sulfite + Oxidized thioredoxin  (cytoplasm)
   Genes: cysK or cysM or PMI_RS01140
   MetaNetX MNXR82091

6. Cysteine Desulfhydrase, EC 4.4.1.1
   L-cysteine + H2O => Hydrogen sulfide + Ammonium + Pyruvate  (cytoplasm)
   Genes: metC or metC or metC or metC
   MetaNetX MNXR82085

7. O-acetylhomoserine (thiol)-lyase, EC 2.5.1.49
   O-Acetyl-L-homoserine + Hydrogen sulfide => Acetate + H+ + L-homocysteine  (cytoplasm)
   Genes: 529507.6.2654.peg
   MetaNetX MNXR30666

8. Cystathionine Beta-Synthase, EC 4.2.1.22
   L-homocysteine + L-serine => L-cystathionine + H2O  (cytoplasm)
   Genes: 529507.6.1778_5.peg or 529507.6.1782_5.peg or 529507.6.227_8.peg
   Rhea 10115; KEGG R01290; MetaNetX MNXR97019

9. cystathionine b-lyase, EC 4.4.1.8
   L-cystathionine + H2O => L-homocysteine + Ammonium + Pyruvate  (cytoplasm)
   Genes: 529507.6.28_18.peg or 529507.6.610_18.peg
   MetaNetX MNXR93712

10. Methionine Synthase, EC 2.1.1.13
   5-Methyltetrahydrofolate + L-homocysteine => H+ + L-methionine + 5,6,7,8-Tetrahydrofolate  (cytoplasm)
   Genes: 529507.6.2687.peg
   Rhea 11175; KEGG R00946; MetaNetX MNXR101481

11. Methionine Adenosyltransferase, EC 2.5.1.6
   ATP + H2O + L-methionine => S-Adenosyl-L-methionine + phosphate + Diphosphate  (cytoplasm)
   Genes: metK
   Rhea 21083; KEGG R00177; MetaNetX MNXR101407

12. L-methionine-S-oxide reductase, reversible, EC 1.8.4.13, 1.8.4.14
   L-Methionine Sulfoxide + Reduced thioredoxin <=> H2O + L-methionine + Oxidized thioredoxin  (cytoplasm)
   Genes: msrA
   MetaNetX MNXR83306

13. 5 methyltetrahydropteroyltriglutamate homocysteine S methyltransferase, EC 2.1.1.14
   5 Methyltetrahydropteroyltri L glutamate + L-homocysteine => L-methionine + Tetrahydropteroyltri L glutamate  (cytoplasm)
   Genes: 529507.6.3449_18.peg
   MetaNetX MNXR7613

14. 3-sulfolactate bisulfite-lyase
   3-Sulfolactate <=> H+ + Pyruvate + Sulfite  (cytoplasm)
   Genes: gloA or gloA

15. 3-Mercaptopyruvate:Cyanide Sulfurtransferase, EC 2.8.1.2
   3-mercaptopyruvate + Sulfite => Pyruvate + thiosulfate(2-)  (cytoplasm)
   Genes: bioB or bioB
   Rhea 21743; KEGG R03105

16. O-succinylhomoserine lyase reversible, EC 4.2.99.9
   L-cysteine + O-Succinyl-L-homoserine <=> L-cystathionine + H+ + Succinate  (cytoplasm)
   Genes: metB or PMI_RS06025
   MetaNetX MNXR15065

17. cysteine synthase, EC 2.5.1.47
   O-Acetyl-L-serine + Hydrogen sulfide => Acetate + L-cysteine + H+  (cytoplasm)
   Genes: 529507.6.1778_5.peg or 529507.6.1782_5.peg or 529507.6.227_8.peg
   MetaNetX MNXR30965

18. Cysteine Transaminase, EC 2.6.1.1, 2.6.1.3
   2-Oxoglutarate + L-cysteine <=> L-glutamate + 3-mercaptopyruvate  (cytoplasm)
   Genes: rffA
   KEGG R00896; MetaNetX MNXR96990

19. 3-Mercaptopyruvate Sulfurtransferase, EC 2.8.1.2
   hydrogen cyanide + 3-mercaptopyruvate => H+ + Pyruvate + thiocyanate  (cytoplasm)
   Genes: bioB or bioB
   KEGG R03106; MetaNetX MNXR101422

20. 3-Mercaptopyruvate Sulfurtransferase (sulfide-forming)
   3-mercaptopyruvate + Reduced thioredoxin => Hydrogen sulfide + Pyruvate + Oxidized thioredoxin  (cytoplasm)

21. O-succinylhomoserine lyase (H2S), irreversible, EC 4.2.99.9
   Hydrogen sulfide + O-Succinyl-L-homoserine => H+ + L-homocysteine + Succinate  (cytoplasm)
   Genes: PMI_RS13435
   MetaNetX MNXR32404

22. O-Acetyl-L-homoserine succinate-lyase (adding cysteine), EC 2.5.1.48
   O-Acetyl-L-homoserine + L-cysteine => Acetate + L-cystathionine + H+  (cytoplasm)
   Genes: 529507.6.3150.peg
   MetaNetX MNXR79604

23. S-adenosylhomocysteine nucleosidase reversible, EC 3.2.2.9
   S-Adenosyl-L-homocysteine + H2O <=> Adenine + S-Ribosyl-L-homocysteine  (cytoplasm)
   Genes: mtnN and mtnN
   MetaNetX MNXR579

24. S-ribosylhomocysteine cleavage enzyme, EC 4.4.1.21
   S-Ribosyl-L-homocysteine => 4,5-dihydroxy-2,3-pentanedione + L-homocysteine  (cytoplasm)
   Genes: luxS or luxS
   MetaNetX MNXR4623

25. homoserine O-succinyltransferase, EC 2.3.1.46
   L-homoserine + Succinyl-CoA => CoA + O-Succinyl-L-homoserine  (cytoplasm)
   Genes: 529507.6.2695.peg
   MetaNetX MNXR3051

26. O-succinylhomoserine lyase (elimination)
   H2O + O-Succinyl-L-homoserine => 2-Oxobutanoate + H+ + Ammonium + Succinate  (cytoplasm)
   Genes: PMI_RS06025 or metB

27. RE3009C
   Phosphoadenosine phosphosulfate + Reduced thioredoxin => 2 H+ + adenosine 3,5-bismonophosphate(4-) + Sulfite + Oxidized thioredoxin  (cytoplasm)
   Genes: (unknown gene and PMI_RS11075) or PMI_RS00815
   MetaNetX MNXR83571

28. Serine acetyltransferase (EC 2.3.1.30)
   Acetyl-CoA + L-serine => O-Acetyl-L-serine + CoA  (cytoplasm)
   Genes: 529507.6.3112_1.peg or 529507.6.3113_1.peg
   MetaNetX MNXR4808

29. L-Serine Ammonia-Lyase Ec:4.3.1.17
   L-serine => Ammonium + Pyruvate  (cytoplasm)
   Genes: (PMI_RS03300 or PMI_RS07845) and (PMI_RS03300 or PMI_RS07845)
   MetaNetX MNXR84190